Pathway: Metabolic pathways - Thermocoleostomius sinensis (part 1 of 7)
KEGG pathway tsin01100
Organism: Thermocoleostomius sinensis (Prokaryotes > Bacteria > Cyanobacteriota > Thermocoleostomius)
The steps and any description are KEGG's general ones. This genome's genes are matched to them by orthology.
Class: Pathway map

Fatty acid biosynthesis, elongation (module M00083, complete in this genome)
1. Acetyl-[acyl-carrier protein] + Malonyl-[acyl-carrier protein] <=> Acetoacetyl-[acp]. Acetyl-[acyl-carrier protein] + Malonyl-[acyl-carrier protein] <=> Acetoacetyl-[acp] + CO2 + Acyl-carrier protein (R04355, EC 2.3.1.179). Catalysed by 3-oxoacyl-[acyl-carrier-protein] synthase II: fabF (OXH18_17210), OXH18_19130.
2. Acetoacetyl-[acp] <=> (3R)-3-Hydroxybutanoyl-[acyl-carrier protein]. (3R)-3-Hydroxybutanoyl-[acyl-carrier protein] + NADP+ <=> Acetoacetyl-[acp] + NADPH + H+ (R04533, EC 1.1.1.100). Catalysed by 3-oxoacyl-[acyl-carrier protein] reductase: OXH18_07895, fabG (OXH18_12200).
3. (3R)-3-Hydroxybutanoyl-[acyl-carrier protein] <=> But-2-enoyl-[acyl-carrier protein]. (3R)-3-Hydroxybutanoyl-[acyl-carrier protein] <=> But-2-enoyl-[acyl-carrier protein] + H2O (R04428, EC 4.2.1.59). Catalysed by 3-hydroxyacyl-[acyl-carrier-protein] dehydratase: fabZ (OXH18_10065).
4. But-2-enoyl-[acyl-carrier protein] <=> Butyryl-[acp]. Butyryl-[acp] + NAD+ <=> But-2-enoyl-[acyl-carrier protein] + NADH + H+ (R04429, EC 1.3.1.9). Catalysed by enoyl-[acyl-carrier protein] reductase I: fabI (OXH18_16840). Alternatively: Butyryl-[acp] + NADP+ <=> But-2-enoyl-[acyl-carrier protein] + NADPH + H+ (R04430, EC 1.3.1.10). Catalysed by enoyl-[acyl-carrier protein] reductase I: fabI.
5. Butyryl-[acp] + Malonyl-[acyl-carrier protein] <=> 3-Oxohexanoyl-[acp]. Butyryl-[acp] + Malonyl-[acyl-carrier protein] <=> 3-Oxohexanoyl-[acp] + CO2 + Acyl-carrier protein (R04952, EC 2.3.1.179). Catalysed by 3-oxoacyl-[acyl-carrier-protein] synthase II: fabF, OXH18_19130.
6. 3-Oxohexanoyl-[acp] <=> (3R)-3-Hydroxyhexanoyl-[acyl-carrier protein]. (3R)-3-Hydroxyhexanoyl-[acyl-carrier protein] + NADP+ <=> 3-Oxohexanoyl-[acp] + NADPH + H+ (R04953, EC 1.1.1.100). Catalysed by 3-oxoacyl-[acyl-carrier protein] reductase: OXH18_07895, fabG.
7. (3R)-3-Hydroxyhexanoyl-[acyl-carrier protein] <=> trans-Hex-2-enoyl-[acp]. (3R)-3-Hydroxyhexanoyl-[acyl-carrier protein] <=> trans-Hex-2-enoyl-[acp] + H2O (R04954, EC 4.2.1.59). Catalysed by 3-hydroxyacyl-[acyl-carrier-protein] dehydratase: fabZ.
8. trans-Hex-2-enoyl-[acp] <=> Hexanoyl-[acp]. Hexanoyl-[acp] + NAD+ <=> trans-Hex-2-enoyl-[acp] + NADH + H+ (R04955, EC 1.3.1.9). Catalysed by enoyl-[acyl-carrier protein] reductase I: fabI. Alternatively: Hexanoyl-[acp] + NADP+ <=> trans-Hex-2-enoyl-[acp] + NADPH + H+ (R04956, EC 1.3.1.10). Catalysed by enoyl-[acyl-carrier protein] reductase I: fabI.
9. Hexanoyl-[acp] + Malonyl-[acyl-carrier protein] <=> 3-Oxooctanoyl-[acp]. Hexanoyl-[acp] + Malonyl-[acyl-carrier protein] <=> 3-Oxooctanoyl-[acp] + CO2 + Acyl-carrier protein (R04957, EC 2.3.1.179). Catalysed by 3-oxoacyl-[acyl-carrier-protein] synthase II: fabF, OXH18_19130.
10. 3-Oxooctanoyl-[acp] <=> (3R)-3-Hydroxyoctanoyl-[acyl-carrier protein]. (3R)-3-Hydroxyoctanoyl-[acyl-carrier protein] + NADP+ <=> 3-Oxooctanoyl-[acp] + NADPH + H+ (R04536, EC 1.1.1.100). Catalysed by 3-oxoacyl-[acyl-carrier protein] reductase: OXH18_07895, fabG.
11. (3R)-3-Hydroxyoctanoyl-[acyl-carrier protein] <=> trans-Oct-2-enoyl-[acp]. (3R)-3-Hydroxyoctanoyl-[acyl-carrier protein] <=> trans-Oct-2-enoyl-[acp] + H2O (R04537, EC 4.2.1.59). Catalysed by 3-hydroxyacyl-[acyl-carrier-protein] dehydratase: fabZ.
12. trans-Oct-2-enoyl-[acp] <=> Octanoyl-[acp]. Octanoyl-[acp] + NAD+ <=> trans-Oct-2-enoyl-[acp] + NADH + H+ (R04958, EC 1.3.1.9). Catalysed by enoyl-[acyl-carrier protein] reductase I: fabI. Alternatively: Octanoyl-[acp] + NADP+ <=> trans-Oct-2-enoyl-[acp] + NADPH + H+ (R04959, EC 1.3.1.10). Catalysed by enoyl-[acyl-carrier protein] reductase I: fabI.
13. Octanoyl-[acp] + Malonyl-[acyl-carrier protein] <=> 3-Oxodecanoyl-[acp]. Octanoyl-[acp] + Malonyl-[acyl-carrier protein] <=> 3-Oxodecanoyl-[acp] + CO2 + Acyl-carrier protein (R04960, EC 2.3.1.179). Catalysed by 3-oxoacyl-[acyl-carrier-protein] synthase II: fabF, OXH18_19130.
14. 3-Oxodecanoyl-[acp] <=> (3R)-3-Hydroxydecanoyl-[acyl-carrier protein]. (3R)-3-Hydroxydecanoyl-[acyl-carrier protein] + NADP+ <=> 3-Oxodecanoyl-[acp] + NADPH (R04534, EC 1.1.1.100). Catalysed by 3-oxoacyl-[acyl-carrier protein] reductase: OXH18_07895, fabG.
15. (3R)-3-Hydroxydecanoyl-[acyl-carrier protein] <=> trans-Dec-2-enoyl-[acp]. (3R)-3-Hydroxydecanoyl-[acyl-carrier protein] <=> trans-Dec-2-enoyl-[acp] + H2O (R04535, EC 4.2.1.59). Catalysed by 3-hydroxyacyl-[acyl-carrier-protein] dehydratase: fabZ.
16. trans-Dec-2-enoyl-[acp] <=> Decanoyl-[acp]. Decanoyl-[acp] + NAD+ <=> trans-Dec-2-enoyl-[acp] + NADH + H+ (R04961, EC 1.3.1.9). Catalysed by enoyl-[acyl-carrier protein] reductase I: fabI. Alternatively: Decanoyl-[acp] + NADP+ <=> trans-Dec-2-enoyl-[acp] + NADPH + H+ (R04962, EC 1.3.1.10). Catalysed by enoyl-[acyl-carrier protein] reductase I: fabI.
17. Decanoyl-[acp] + Malonyl-[acyl-carrier protein] <=> 3-Oxododecanoyl-[acp]. Decanoyl-[acp] + Malonyl-[acyl-carrier protein] <=> 3-Oxododecanoyl-[acp] + CO2 + Acyl-carrier protein (R04963, EC 2.3.1.179). Catalysed by 3-oxoacyl-[acyl-carrier-protein] synthase II: fabF, OXH18_19130.
18. 3-Oxododecanoyl-[acp] <=> (3R)-3-Hydroxydodecanoyl-[acyl-carrier protein]. (3R)-3-Hydroxydodecanoyl-[acyl-carrier protein] + NADP+ <=> 3-Oxododecanoyl-[acp] + NADPH + H+ (R04964, EC 1.1.1.100). Catalysed by 3-oxoacyl-[acyl-carrier protein] reductase: OXH18_07895, fabG.
19. (3R)-3-Hydroxydodecanoyl-[acyl-carrier protein] <=> trans-Dodec-2-enoyl-[acp]. (3R)-3-Hydroxydodecanoyl-[acyl-carrier protein] <=> trans-Dodec-2-enoyl-[acp] + H2O (R04965, EC 4.2.1.59). Catalysed by 3-hydroxyacyl-[acyl-carrier-protein] dehydratase: fabZ.
20. trans-Dodec-2-enoyl-[acp] <=> Dodecanoyl-[acyl-carrier protein]. Dodecanoyl-[acyl-carrier protein] + NAD+ <=> trans-Dodec-2-enoyl-[acp] + NADH + H+ (R04724, EC 1.3.1.9). Catalysed by enoyl-[acyl-carrier protein] reductase I: fabI. Alternatively: Dodecanoyl-[acyl-carrier protein] + NADP+ <=> trans-Dodec-2-enoyl-[acp] + NADPH + H+ (R04725, EC 1.3.1.10). Catalysed by enoyl-[acyl-carrier protein] reductase I: fabI.
21. Dodecanoyl-[acyl-carrier protein] + Malonyl-[acyl-carrier protein] <=> 3-Oxotetradecanoyl-[acp]. Dodecanoyl-[acyl-carrier protein] + Malonyl-[acyl-carrier protein] <=> 3-Oxotetradecanoyl-[acp] + CO2 + Acyl-carrier protein (R04726, EC 2.3.1.179). Catalysed by 3-oxoacyl-[acyl-carrier-protein] synthase II: fabF, OXH18_19130.
22. 3-Oxotetradecanoyl-[acp] <=> (3R)-3-Hydroxytetradecanoyl-[acyl-carrier protein]. (3R)-3-Hydroxytetradecanoyl-[acyl-carrier protein] + NADP+ <=> 3-Oxotetradecanoyl-[acp] + NADPH + H+ (R04566, EC 1.1.1.100). Catalysed by 3-oxoacyl-[acyl-carrier protein] reductase: OXH18_07895, fabG.
23. (3R)-3-Hydroxytetradecanoyl-[acyl-carrier protein] <=> trans-Tetradec-2-enoyl-[acp]. (3R)-3-Hydroxytetradecanoyl-[acyl-carrier protein] <=> trans-Tetradec-2-enoyl-[acp] + H2O (R04568, EC 4.2.1.59). Catalysed by 3-hydroxyacyl-[acyl-carrier-protein] dehydratase: fabZ.
24. trans-Tetradec-2-enoyl-[acp] <=> Tetradecanoyl-[acp]. Tetradecanoyl-[acp] + NAD+ <=> trans-Tetradec-2-enoyl-[acp] + NADH + H+ (R04966, EC 1.3.1.9). Catalysed by enoyl-[acyl-carrier protein] reductase I: fabI. Alternatively: Tetradecanoyl-[acp] + NADP+ <=> trans-Tetradec-2-enoyl-[acp] + NADPH + H+ (R04967, EC 1.3.1.10). Catalysed by enoyl-[acyl-carrier protein] reductase I: fabI.
25. Tetradecanoyl-[acp] + Malonyl-[acyl-carrier protein] <=> 3-Oxohexadecanoyl-[acp]. Tetradecanoyl-[acp] + Malonyl-[acyl-carrier protein] <=> 3-Oxohexadecanoyl-[acp] + CO2 + Acyl-carrier protein (R04968, EC 2.3.1.179). Catalysed by 3-oxoacyl-[acyl-carrier-protein] synthase II: fabF, OXH18_19130.
26. 3-Oxohexadecanoyl-[acp] <=> (3R)-3-Hydroxypalmitoyl-[acyl-carrier protein]. (3R)-3-Hydroxypalmitoyl-[acyl-carrier protein] + NADP+ <=> 3-Oxohexadecanoyl-[acp] + NADPH + H+ (R04543, EC 1.1.1.100). Catalysed by 3-oxoacyl-[acyl-carrier protein] reductase: OXH18_07895, fabG.
27. (3R)-3-Hydroxypalmitoyl-[acyl-carrier protein] <=> trans-Hexadec-2-enoyl-[acp]. (3R)-3-Hydroxypalmitoyl-[acyl-carrier protein] <=> trans-Hexadec-2-enoyl-[acp] + H2O (R04544, EC 4.2.1.59). Catalysed by 3-hydroxyacyl-[acyl-carrier-protein] dehydratase: fabZ.
28. trans-Hexadec-2-enoyl-[acp] <=> Hexadecanoyl-[acp]. Hexadecanoyl-[acp] + NAD+ <=> trans-Hexadec-2-enoyl-[acp] + NADH + H+ (R04969, EC 1.3.1.9). Catalysed by enoyl-[acyl-carrier protein] reductase I: fabI. Alternatively: Hexadecanoyl-[acp] + NADP+ <=> trans-Hexadec-2-enoyl-[acp] + NADPH + H+ (R04970, EC 1.3.1.10). Catalysed by enoyl-[acyl-carrier protein] reductase I: fabI.

Reductive pentose phosphate cycle (Calvin cycle) (module M00165, complete in this genome)
1. CO2 + D-Ribulose 1,5-bisphosphate <=> 3-Phospho-D-glycerate. D-Ribulose 1,5-bisphosphate + CO2 + H2O <=> 2 3-Phospho-D-glycerate (R00024, EC 4.1.1.39). Catalysed by ribulose-bisphosphate carboxylase large chain: OXH18_24240; ribulose-bisphosphate carboxylase small chain: OXH18_24250.
2. 3-Phospho-D-glycerate <=> 3-Phospho-D-glyceroyl phosphate. ATP + 3-Phospho-D-glycerate <=> ADP + 3-Phospho-D-glyceroyl phosphate (R01512, EC 2.7.2.3). Catalysed by phosphoglycerate kinase: OXH18_18510.
3. 3-Phospho-D-glyceroyl phosphate <=> D-Glyceraldehyde 3-phosphate. D-Glyceraldehyde 3-phosphate + Orthophosphate + NAD+ <=> 3-Phospho-D-glyceroyl phosphate + NADH + H+ (R01061, EC 1.2.1.12, 1.2.1.59). Catalysed by glyceraldehyde 3-phosphate dehydrogenase (phosphorylating): gap (OXH18_07265); glyceraldehyde-3-phosphate dehydrogenase (NAD(P)+) (phosphorylating): OXH18_20500. Alternatively: D-Glyceraldehyde 3-phosphate + Orthophosphate + NADP+ <=> 3-Phospho-D-glyceroyl phosphate + NADPH + H+ (R01063, EC 1.2.1.59). Catalysed by glyceraldehyde-3-phosphate dehydrogenase (NAD(P)+) (phosphorylating): OXH18_20500.
4. D-Glyceraldehyde 3-phosphate <=> Glycerone phosphate (R01015, EC 5.3.1.1). Catalysed by triosephosphate isomerase (TIM): tpiA (OXH18_06475).
5. D-Glyceraldehyde 3-phosphate + Glycerone phosphate <=> D-Fructose 1,6-bisphosphate. D-Fructose 1,6-bisphosphate <=> Glycerone phosphate + D-Glyceraldehyde 3-phosphate (R01068, EC 4.1.2.13). Catalysed by fructose-bisphosphate aldolase, class II: fba (OXH18_09005); fructose-bisphosphate aldolase, class I: OXH18_17425.
6. D-Fructose 1,6-bisphosphate <=> D-Fructose 6-phosphate. D-Fructose 1,6-bisphosphate + H2O <=> D-Fructose 6-phosphate + Orthophosphate (R00762, EC 3.1.3.11). Catalysed by fructose-1,6-bisphosphatase I: fbp (OXH18_01530); fructose-1,6-bisphosphatase II / sedoheptulose-1,7-bisphosphatase: glpX (OXH18_12310).
7. D-Fructose 6-phosphate + D-Glyceraldehyde 3-phosphate <=> D-Erythrose 4-phosphate + D-Xylulose 5-phosphate (R01067, EC 2.2.1.1). Catalysed by transketolase: tkt (OXH18_23805).
8. D-Erythrose 4-phosphate + Glycerone phosphate <=> Sedoheptulose 1,7-bisphosphate. Sedoheptulose 1,7-bisphosphate <=> Glycerone phosphate + D-Erythrose 4-phosphate (R01829, EC 4.1.2.13). Catalysed by fructose-bisphosphate aldolase, class II: fba; fructose-bisphosphate aldolase, class I: OXH18_17425.
9. From the product of step 7: D-Erythrose 4-phosphate + D-Fructose 6-phosphate <=> Sedoheptulose 7-phosphate + D-Glyceraldehyde 3-phosphate. Sedoheptulose 7-phosphate + D-Glyceraldehyde 3-phosphate <=> D-Erythrose 4-phosphate + D-Fructose 6-phosphate (R08575, EC 2.2.1.2). Catalysed by transaldolase: OXH18_07485, tal (OXH18_12555).
10. From the product of step 8: Sedoheptulose 1,7-bisphosphate <=> Sedoheptulose 7-phosphate. Sedoheptulose 1,7-bisphosphate + H2O <=> Sedoheptulose 7-phosphate + Orthophosphate (R01845, EC 3.1.3.11, 3.1.3.37). Catalysed by fructose-1,6-bisphosphatase II / sedoheptulose-1,7-bisphosphatase: glpX.
11. Sedoheptulose 7-phosphate + D-Glyceraldehyde 3-phosphate <=> D-Ribose 5-phosphate + D-Xylulose 5-phosphate (R01641, EC 2.2.1.1). Catalysed by transketolase: tkt.
12. D-Ribose 5-phosphate <=> D-Ribulose 5-phosphate (R01056, EC 5.3.1.6). Catalysed by ribose 5-phosphate isomerase A: rpiA (OXH18_21590).
13. From the product of step 11: D-Xylulose 5-phosphate <=> D-Ribulose 5-phosphate. D-Ribulose 5-phosphate <=> D-Xylulose 5-phosphate (R01529, EC 5.1.3.1). Catalysed by ribulose-phosphate 3-epimerase: rpe (OXH18_09300).
14. D-Ribulose 5-phosphate <=> D-Ribulose 1,5-bisphosphate. ATP + D-Ribulose 5-phosphate <=> ADP + D-Ribulose 1,5-bisphosphate (R01523, EC 2.7.1.19). Catalysed by phosphoribulokinase: OXH18_10045, OXH18_21420.

Tocopherol/tocotorienol biosynthesis, homogentisate + phytyl/geranylgeranyl-PP => tocopherol/tocotorienol (module M00112, complete in this genome)
1. Phytyl diphosphate + Homogentisate <=> 2-Methyl-6-phytylquinol. Phytyl diphosphate + Homogentisate <=> 2-Methyl-6-phytylquinol + Diphosphate + CO2 (R07500, EC 2.5.1.115). Catalysed by homogentisate phytyltransferase / homogentisate geranylgeranyltransferase: OXH18_01510.
2. 2-Methyl-6-phytylquinol <=> 2,3-Dimethyl-5-phytylquinol. 2-Methyl-6-phytylquinol + S-Adenosyl-L-methionine <=> 2,3-Dimethyl-5-phytylquinol + S-Adenosyl-L-homocysteine (R07501, EC 2.1.1.295). Catalysed by MPBQ/MSBQ methyltransferase: OXH18_23955.
3. 2,3-Dimethyl-5-phytylquinol <=> gamma-Tocopherol (R07502, EC 5.5.1.24). Catalysed by tocopherol cyclase: OXH18_20070.
4. gamma-Tocopherol <=> alpha-Tocopherol. S-Adenosyl-L-methionine + gamma-Tocopherol <=> S-Adenosyl-L-homocysteine + alpha-Tocopherol (R07236, EC 2.1.1.95). Catalysed by tocopherol O-methyltransferase: OXH18_01975.
5. From the product of step 1: 2-Methyl-6-phytylquinol <=> delta-Tocopherol (R07503, EC 5.5.1.24). Catalysed by tocopherol cyclase: OXH18_20070.
6. delta-Tocopherol <=> beta-Tocopherol. delta-Tocopherol + S-Adenosyl-L-methionine <=> beta-Tocopherol + S-Adenosyl-L-homocysteine (R07504, EC 2.1.1.95). Catalysed by tocopherol O-methyltransferase: OXH18_01975.
7. From the substrate of step 1: Geranylgeranyl diphosphate + Homogentisate <=> 6-Geranylgeranyl-2-methylbenzene-1,4-diol. Geranylgeranyl diphosphate + Homogentisate <=> Diphosphate + 6-Geranylgeranyl-2-methylbenzene-1,4-diol + CO2 (R10708, EC 2.5.1.116). Catalysed by homogentisate phytyltransferase / homogentisate geranylgeranyltransferase: OXH18_01510.
8. 6-Geranylgeranyl-2-methylbenzene-1,4-diol <=> 6-Geranylgeranyl-2,3-dimethylbenzene-1,4-diol. S-Adenosyl-L-methionine + 6-Geranylgeranyl-2-methylbenzene-1,4-diol <=> S-Adenosyl-L-homocysteine + 6-Geranylgeranyl-2,3-dimethylbenzene-1,4-diol (R10710, EC 2.1.1.295). Catalysed by MPBQ/MSBQ methyltransferase: OXH18_23955.
9. 6-Geranylgeranyl-2,3-dimethylbenzene-1,4-diol <=> gamma-Tocotrienol. gamma-Tocotrienol <=> 6-Geranylgeranyl-2,3-dimethylbenzene-1,4-diol (R10624, EC 5.5.1.24). Catalysed by tocopherol cyclase: OXH18_20070.
10. gamma-Tocotrienol <=> alpha-Tocotrienol. S-Adenosyl-L-methionine + gamma-Tocotrienol <=> S-Adenosyl-L-homocysteine + alpha-Tocotrienol (R10491, EC 2.1.1.95). Catalysed by tocopherol O-methyltransferase: OXH18_01975.
11. From the product of step 7: 6-Geranylgeranyl-2-methylbenzene-1,4-diol <=> delta-Tocotrienol. delta-Tocotrienol <=> 6-Geranylgeranyl-2-methylbenzene-1,4-diol (R10623, EC 5.5.1.24). Catalysed by tocopherol cyclase: OXH18_20070.
12. delta-Tocotrienol <=> beta-Tocotrienol. S-Adenosyl-L-methionine + delta-Tocotrienol <=> S-Adenosyl-L-homocysteine + beta-Tocotrienol (R10492, EC 2.1.1.95). Catalysed by tocopherol O-methyltransferase: OXH18_01975.

Pentose phosphate pathway (Pentose phosphate cycle) (module M00004, complete in this genome)
1. beta-D-Glucose 6-phosphate <=> D-Glucono-1,5-lactone 6-phosphate. beta-D-Glucose 6-phosphate + NADP+ <=> D-Glucono-1,5-lactone 6-phosphate + NADPH + H+ (R02736, EC 1.1.1.363, 1.1.1.49). Catalysed by glucose-6-phosphate 1-dehydrogenase: zwf (OXH18_01525). Alternatively: beta-D-Glucose 6-phosphate + NAD+ <=> D-Glucono-1,5-lactone 6-phosphate + NADH + H+ (R10907, EC 1.1.1.363). Catalysed by glucose-6-phosphate 1-dehydrogenase: zwf.
2. D-Glucono-1,5-lactone 6-phosphate <=> 6-Phospho-D-gluconate. D-Glucono-1,5-lactone 6-phosphate + H2O <=> 6-Phospho-D-gluconate (R02035, EC 3.1.1.31). Catalysed by 6-phosphogluconolactonase: pgl (OXH18_03445).
3. 6-Phospho-D-gluconate <=> D-Ribulose 5-phosphate. 6-Phospho-D-gluconate + NADP+ <=> D-Ribulose 5-phosphate + CO2 + NADPH + H+ (R01528, EC 1.1.1.44). Catalysed by 6-phosphogluconate dehydrogenase: gnd (OXH18_18035). Alternatively: 6-Phospho-D-gluconate + NAD+ <=> D-Ribulose 5-phosphate + CO2 + NADH + H+ (R10221, EC 1.1.1.343). Catalysed by 6-phosphogluconate dehydrogenase: gnd.
4. D-Ribulose 5-phosphate <=> D-Xylulose 5-phosphate. Reaction R01529 (rpe), as in step 13 of module M00165.
5. From the product of step 3: D-Ribulose 5-phosphate <=> D-Ribose 5-phosphate. Reaction R01056 (rpiA), as in step 12 of module M00165.
6. D-Ribose 5-phosphate + D-Xylulose 5-phosphate <=> Sedoheptulose 7-phosphate + D-Glyceraldehyde 3-phosphate. Reaction R01641 (tkt), as in step 11 of module M00165.
7. Sedoheptulose 7-phosphate + D-Glyceraldehyde 3-phosphate <=> D-Erythrose 4-phosphate + D-Fructose 6-phosphate. Reaction R08575 (OXH18_07485, tal), as in step 9 of module M00165.
8. D-Erythrose 4-phosphate + D-Xylulose 5-phosphate <=> D-Fructose 6-phosphate + D-Glyceraldehyde 3-phosphate. Reaction R01067 (tkt), as in step 7 of module M00165.
9. D-Fructose 6-phosphate <=> alpha-D-Glucose 6-phosphate. alpha-D-Glucose 6-phosphate <=> D-Fructose 6-phosphate (R13199, EC 5.3.1.9). Catalysed by glucose-6-phosphate isomerase: OXH18_03025.
10. alpha-D-Glucose 6-phosphate <=> beta-D-Glucose 6-phosphate (R02739, EC 5.3.1.9). Catalysed by glucose-6-phosphate isomerase: OXH18_03025.

Glycolysis (Embden-Meyerhof pathway), glucose => pyruvate (module M00001, complete in this genome)
1. alpha-D-Glucose <=> alpha-D-Glucose 6-phosphate. ATP + alpha-D-Glucose <=> ADP + alpha-D-Glucose 6-phosphate (R01786, EC 2.7.1.2). Catalysed by glucokinase: OXH18_19785; glucokinase: OXH18_18785. Alternatively: Polyphosphate + alpha-D-Glucose <=> Polyphosphate + alpha-D-Glucose 6-phosphate (R02189, EC 2.7.1.63). Catalysed by polyphosphate glucokinase: OXH18_12770.
2. alpha-D-Glucose 6-phosphate <=> D-Fructose 6-phosphate. Reaction R13199 (OXH18_03025), as in step 9 of module M00004.
3. D-Fructose 6-phosphate <=> D-Fructose 1,6-bisphosphate. ATP + D-Fructose 6-phosphate <=> ADP + D-Fructose 1,6-bisphosphate (R00756, EC 2.7.1.11). Catalysed by ATP-dependent phosphofructokinase / diphosphate-dependent phosphofructokinase: OXH18_01535.
4. D-Fructose 1,6-bisphosphate <=> Glycerone phosphate + D-Glyceraldehyde 3-phosphate. Reaction R01068 (fba, OXH18_17425), as in step 5 of module M00165.
5. Glycerone phosphate <=> D-Glyceraldehyde 3-phosphate. Reaction R01015 (tpiA), as in step 4 of module M00165.
6. D-Glyceraldehyde 3-phosphate <=> 3-Phospho-D-glyceroyl phosphate. Reaction R01061 (gap, OXH18_20500), as in step 3 of module M00165. Alternatively: Reaction R01063 (OXH18_20500), as in step 3 of module M00165.
7. 3-Phospho-D-glyceroyl phosphate <=> 3-Phospho-D-glycerate. Reaction R01512 (OXH18_18510), as in step 2 of module M00165.
8. 3-Phospho-D-glycerate <=> 2-Phospho-D-glycerate. 2-Phospho-D-glycerate <=> 3-Phospho-D-glycerate (R01518, EC 5.4.2.11, 5.4.2.12). Catalysed by 2,3-bisphosphoglycerate-dependent phosphoglycerate mutase: OXH18_04660; 2,3-bisphosphoglycerate-independent phosphoglycerate mutase: gpmI (OXH18_17090).
9. 2-Phospho-D-glycerate <=> Phosphoenolpyruvate. 2-Phospho-D-glycerate <=> Phosphoenolpyruvate + H2O (R00658, EC 4.2.1.11). Catalysed by enolase 1/2/3: eno (OXH18_04665), eno (OXH18_18005).
10. Phosphoenolpyruvate <=> Pyruvate. ATP + Pyruvate <=> ADP + Phosphoenolpyruvate (R00200, EC 2.7.1.40). Catalysed by pyruvate kinase: pyk (OXH18_06205), pyk (OXH18_06695).

Valine/isoleucine biosynthesis, pyruvate => valine / 2-oxobutanoate => isoleucine (module M00019, complete in this genome)
1. Pyruvate <=> (S)-2-Acetolactate. (S)-2-Acetolactate + CO2 <=> 2 Pyruvate (R00226, EC 2.2.1.6). Catalysed by acetolactate synthase I/II/III large subunit: ilvB (OXH18_15790), OXH18_21950; acetolactate synthase I/III small subunit: ilvN (OXH18_05210).
2. (S)-2-Acetolactate <=> 3-Hydroxy-3-methyl-2-oxobutanoic acid (R05071, EC 1.1.1.86). Catalysed by ketol-acid reductoisomerase: ilvC (OXH18_07910).
3. 3-Hydroxy-3-methyl-2-oxobutanoic acid => (R)-2,3-Dihydroxy-3-methylbutanoate. (R)-2,3-Dihydroxy-3-methylbutanoate + NADP+ <=> 3-Hydroxy-3-methyl-2-oxobutanoic acid + NADPH + H+ (R04440, EC 1.1.1.86). Catalysed by ketol-acid reductoisomerase: ilvC.
  Alternative to steps 2-3: (S)-2-Acetolactate => (R)-2,3-Dihydroxy-3-methylbutanoate. (R)-2,3-Dihydroxy-3-methylbutanoate + NADP+ <=> (S)-2-Acetolactate + NADPH + H+ (R04439, EC 1.1.1.86). Catalysed by ketol-acid reductoisomerase: ilvC.
4. (R)-2,3-Dihydroxy-3-methylbutanoate <=> 3-Methyl-2-oxobutanoic acid. (R)-2,3-Dihydroxy-3-methylbutanoate <=> 3-Methyl-2-oxobutanoic acid + H2O (R04441, EC 4.2.1.9). Catalysed by dihydroxy-acid dehydratase: ilvD (OXH18_02440), ilvD (OXH18_09400).
5. 3-Methyl-2-oxobutanoic acid <=> L-Valine. L-Valine + 2-Oxoglutarate <=> 3-Methyl-2-oxobutanoic acid + L-Glutamate (R01214, EC 2.6.1.42). Catalysed by branched-chain amino acid aminotransferase: OXH18_19500.
6. New starting compound: 2-Oxobutanoate <=> (S)-2-Aceto-2-hydroxybutanoate. Pyruvate + 2-Oxobutanoate <=> (S)-2-Aceto-2-hydroxybutanoate + CO2 (R08648, EC 2.2.1.6). Catalysed by acetolactate synthase I/II/III large subunit: ilvB, OXH18_21950; acetolactate synthase I/III small subunit: ilvN.
7. (S)-2-Aceto-2-hydroxybutanoate <=> (R)-3-Hydroxy-3-methyl-2-oxopentanoate (R05069, EC 1.1.1.86). Catalysed by ketol-acid reductoisomerase: ilvC.
8. (R)-3-Hydroxy-3-methyl-2-oxopentanoate => (R)-2,3-Dihydroxy-3-methylpentanoate. (R)-2,3-Dihydroxy-3-methylpentanoate + NADP+ <=> (R)-3-Hydroxy-3-methyl-2-oxopentanoate + NADPH + H+ (R05068, EC 1.1.1.86). Catalysed by ketol-acid reductoisomerase: ilvC.
9. (R)-2,3-Dihydroxy-3-methylpentanoate <=> (S)-3-Methyl-2-oxopentanoic acid. (R)-2,3-Dihydroxy-3-methylpentanoate <=> (S)-3-Methyl-2-oxopentanoic acid + H2O (R05070, EC 4.2.1.9). Catalysed by dihydroxy-acid dehydratase: ilvD.
10. (S)-3-Methyl-2-oxopentanoic acid <=> L-Isoleucine. L-Isoleucine + 2-Oxoglutarate <=> (S)-3-Methyl-2-oxopentanoic acid + L-Glutamate (R02199, EC 2.6.1.42). Catalysed by branched-chain amino acid aminotransferase: OXH18_19500.

De novo purine biosynthesis, PRPP + glutamine => IMP (module M00048, complete in this genome)
1. 5-Phospho-alpha-D-ribose 1-diphosphate + L-Glutamine <=> 5-Phosphoribosylamine. 5-Phosphoribosylamine + Diphosphate + L-Glutamate <=> L-Glutamine + 5-Phospho-alpha-D-ribose 1-diphosphate + H2O (R01072, EC 2.4.2.14). Catalysed by amidophosphoribosyltransferase: purF (OXH18_21375).
2. 5-Phosphoribosylamine <=> 5'-Phosphoribosylglycinamide. ATP + 5-Phosphoribosylamine + Glycine <=> ADP + Orthophosphate + 5'-Phosphoribosylglycinamide (R04144, EC 6.3.4.13). Catalysed by phosphoribosylamine---glycine ligase: purD (OXH18_09805).
3. 5'-Phosphoribosylglycinamide <=> 5'-Phosphoribosyl-N-formylglycinamide. 10-Formyltetrahydrofolate + 5'-Phosphoribosylglycinamide <=> Tetrahydrofolate + 5'-Phosphoribosyl-N-formylglycinamide (R04325, EC 2.1.2.2). Catalysed by phosphoribosylglycinamide formyltransferase 1: purN (OXH18_14120).
4. 5'-Phosphoribosyl-N-formylglycinamide <=> 2-(Formamido)-N1-(5'-phosphoribosyl)acetamidine. ATP + 5'-Phosphoribosyl-N-formylglycinamide + L-Glutamine + H2O <=> ADP + Orthophosphate + 2-(Formamido)-N1-(5'-phosphoribosyl)acetamidine + L-Glutamate (R04463, EC 6.3.5.3). Catalysed by phosphoribosylformylglycinamidine synthase subunit PurS: purS (OXH18_08480); phosphoribosylformylglycinamidine synthase subunit PurQ / glutaminase: purQ (OXH18_21255); phosphoribosylformylglycinamidine synthase subunit PurL: purL (OXH18_21380).
5. 2-(Formamido)-N1-(5'-phosphoribosyl)acetamidine <=> Aminoimidazole ribotide. ATP + 2-(Formamido)-N1-(5'-phosphoribosyl)acetamidine <=> ADP + Orthophosphate + Aminoimidazole ribotide (R04208, EC 6.3.3.1). Catalysed by phosphoribosylformylglycinamidine cyclo-ligase: purM (OXH18_01820).
6. Aminoimidazole ribotide <=> 5-Carboxyamino-1-(5-phospho-D-ribosyl)imidazole. ATP + Aminoimidazole ribotide + HCO3- <=> ADP + Orthophosphate + 5-Carboxyamino-1-(5-phospho-D-ribosyl)imidazole (R07404, EC 6.3.4.18). Catalysed by 5-(carboxyamino)imidazole ribonucleotide synthase: OXH18_21260.
7. 5-Carboxyamino-1-(5-phospho-D-ribosyl)imidazole <=> 1-(5-Phospho-D-ribosyl)-5-amino-4-imidazolecarboxylate (R07405, EC 5.4.99.18). Catalysed by 5-(carboxyamino)imidazole ribonucleotide mutase: purE (OXH18_13405).
8. 1-(5-Phospho-D-ribosyl)-5-amino-4-imidazolecarboxylate <=> 1-(5'-Phosphoribosyl)-5-amino-4-(N-succinocarboxamide)-imidazole. ATP + 1-(5-Phospho-D-ribosyl)-5-amino-4-imidazolecarboxylate + L-Aspartate <=> ADP + Orthophosphate + 1-(5'-Phosphoribosyl)-5-amino-4-(N-succinocarboxamide)-imidazole (R04591, EC 6.3.2.6). Catalysed by phosphoribosylaminoimidazole-succinocarboxamide synthase: OXH18_10080.
9. 1-(5'-Phosphoribosyl)-5-amino-4-(N-succinocarboxamide)-imidazole <=> 1-(5'-Phosphoribosyl)-5-amino-4-imidazolecarboxamide. 1-(5'-Phosphoribosyl)-5-amino-4-(N-succinocarboxamide)-imidazole <=> Fumarate + 1-(5'-Phosphoribosyl)-5-amino-4-imidazolecarboxamide (R04559, EC 4.3.2.2). Catalysed by adenylosuccinate lyase: purB (OXH18_01330).
10. 1-(5'-Phosphoribosyl)-5-amino-4-imidazolecarboxamide <=> 1-(5'-Phosphoribosyl)-5-formamido-4-imidazolecarboxamide. 10-Formyltetrahydrofolate + 1-(5'-Phosphoribosyl)-5-amino-4-imidazolecarboxamide <=> Tetrahydrofolate + 1-(5'-Phosphoribosyl)-5-formamido-4-imidazolecarboxamide (R04560, EC 2.1.2.3). Catalysed by phosphoribosylaminoimidazolecarboxamide formyltransferase / IMP cyclohydrolase: purH (OXH18_12860).
11. 1-(5'-Phosphoribosyl)-5-formamido-4-imidazolecarboxamide <=> IMP. IMP + H2O <=> 1-(5'-Phosphoribosyl)-5-formamido-4-imidazolecarboxamide (R01127, EC 3.5.4.10). Catalysed by phosphoribosylaminoimidazolecarboxamide formyltransferase / IMP cyclohydrolase: purH.

Lycopene biosynthesis, geranylgeranyl-PP => lycopene (module M00097, complete in this genome)
1. Geranylgeranyl diphosphate <=> Prephytoene diphosphate. 2 Geranylgeranyl diphosphate <=> Diphosphate + Prephytoene diphosphate (R02065, EC 2.5.1.32). Catalysed by 15-cis-phytoene synthase: OXH18_00850.
2. Prephytoene diphosphate <=> 15-cis-Phytoene. Prephytoene diphosphate <=> Diphosphate + 15-cis-Phytoene (R04218, EC 2.5.1.32). Catalysed by 15-cis-phytoene synthase: OXH18_00850.
3. 15-cis-Phytoene <=> 15,9'-dicis-Phytofluene. 15-cis-Phytoene + Plastoquinone <=> 15,9'-dicis-Phytofluene + Plastoquinol (R09653, EC 1.3.5.5). Catalysed by 15-cis-phytoene desaturase: pds (OXH18_00845).
4. 15,9'-dicis-Phytofluene <=> 9,15,9'-tricis-zeta-Carotene. 15,9'-dicis-Phytofluene + Plastoquinone <=> 9,15,9'-tricis-zeta-Carotene + Plastoquinol (R09654, EC 1.3.5.5). Catalysed by 15-cis-phytoene desaturase: pds.
5. 9,15,9'-tricis-zeta-Carotene <=> 9,9'-dicis-zeta-Carotene (R09655, EC 5.2.1.12). Catalysed by zeta-carotene isomerase: OXH18_15885.
6. 9,9'-dicis-zeta-Carotene <=> 7,9,9'-tricis-Neurosporene. 9,9'-dicis-zeta-Carotene + Quinone <=> 7,9,9'-tricis-Neurosporene + Hydroquinone (R09656, EC 1.3.5.6). Catalysed by zeta-carotene desaturase: zds (OXH18_09360).
7. 7,9,9'-tricis-Neurosporene <=> 7,9,7',9'-tetracis-Lycopene. 7,9,9'-tricis-Neurosporene + Quinone <=> 7,9,7',9'-tetracis-Lycopene + Hydroquinone (R09658, EC 1.3.5.6). Catalysed by zeta-carotene desaturase: zds.
8. 7,9,7',9'-tetracis-Lycopene <=> Lycopene (R07512, EC 5.2.1.13). Catalysed by prolycopene isomerase: crtH (OXH18_22935).
9. From the product of step 2: 15-cis-Phytoene <=> all-trans-Phytofluene. Reaction R09692. No gene is listed for this step.
10. all-trans-Phytofluene <=> all-trans-zeta-Carotene. all-trans-Phytofluene + Acceptor <=> all-trans-zeta-Carotene + Reduced acceptor (R04787, EC 1.3.5.5). Catalysed by 15-cis-phytoene desaturase: pds.
11. all-trans-zeta-Carotene <=> all-trans-Neurosporene. all-trans-zeta-Carotene + Reduced acceptor + Oxygen <=> all-trans-Neurosporene + 2 H2O + Acceptor (R04798, EC 1.3.5.6). Catalysed by zeta-carotene desaturase: zds.
12. all-trans-Neurosporene <=> Lycopene. all-trans-Neurosporene + Reduced acceptor + Oxygen <=> Lycopene + Acceptor + 2 H2O (R04800, EC 1.3.5.6). Catalysed by zeta-carotene desaturase: zds.

Heme biosynthesis, plants and bacteria, glutamate => heme (module M00121, complete in this genome)
1. L-Glutamate <=> L-Glutamyl-tRNA(Glu). tRNA(Glu) + L-Glutamate + ATP <=> L-Glutamyl-tRNA(Glu) + Diphosphate + AMP (R05578, EC 6.1.1.17). Catalysed by glutamyl-tRNA synthetase: gltX (OXH18_20060).
2. L-Glutamyl-tRNA(Glu) <=> (S)-4-Amino-5-oxopentanoate. L-Glutamyl-tRNA(Glu) + NADPH + H+ <=> (S)-4-Amino-5-oxopentanoate + tRNA(Glu) + NADP+ (R04109, EC 1.2.1.70). Catalysed by glutamyl-tRNA reductase: OXH18_12305.
3. (S)-4-Amino-5-oxopentanoate <=> 5-Aminolevulinate. 5-Aminolevulinate <=> (S)-4-Amino-5-oxopentanoate (R02272, EC 5.4.3.8). Catalysed by glutamate-1-semialdehyde 2,1-aminomutase: hemL (OXH18_01280).
4. 5-Aminolevulinate <=> Porphobilinogen. 2 5-Aminolevulinate <=> Porphobilinogen + 2 H2O (R00036, EC 4.2.1.24). Catalysed by porphobilinogen synthase: hemB (OXH18_14400).
5. Porphobilinogen <=> Hydroxymethylbilane. 4 Porphobilinogen + H2O <=> Hydroxymethylbilane + 4 Ammonia (R00084, EC 2.5.1.61). Catalysed by hydroxymethylbilane synthase: hemC (OXH18_06190).
6. Hydroxymethylbilane <=> Uroporphyrinogen III. Hydroxymethylbilane <=> Uroporphyrinogen III + H2O (R03165, EC 4.2.1.75). Catalysed by uroporphyrinogen III methyltransferase / synthase: cobA (OXH18_16570).
7. Uroporphyrinogen III <=> Coproporphyrinogen III. Uroporphyrinogen III <=> Coproporphyrinogen III + 4 CO2 (R03197, EC 4.1.1.37). Catalysed by uroporphyrinogen decarboxylase: hemE (OXH18_18390).
8. Coproporphyrinogen III <=> Protoporphyrinogen IX. Coproporphyrinogen III + Oxygen <=> Protoporphyrinogen IX + 2 CO2 + 2 H2O (R03220, EC 1.3.3.3). Catalysed by coproporphyrinogen III oxidase: hemF (OXH18_12575).
9. Protoporphyrinogen IX <=> Protoporphyrin. Protoporphyrinogen IX + 3 Acceptor <=> Protoporphyrin + 3 Reduced acceptor (R12605, EC 1.3.99.-). Catalysed by protoporphyrinogen IX oxidase: hemJ (OXH18_08000).
10. Protoporphyrin <=> Heme. Protoporphyrin + Fe2+ <=> Heme + 2 H+ (R00310, EC 4.98.1.1). Catalysed by protoporphyrin/coproporphyrin ferrochelatase: OXH18_20250, hemH (OXH18_23800).

C5 isoprenoid biosynthesis, non-mevalonate pathway (module M00096, complete in this genome)
1. D-Glyceraldehyde 3-phosphate + Pyruvate <=> 1-Deoxy-D-xylulose 5-phosphate. Pyruvate + D-Glyceraldehyde 3-phosphate <=> 1-Deoxy-D-xylulose 5-phosphate + CO2 (R05636, EC 2.2.1.7). Catalysed by 1-deoxy-D-xylulose-5-phosphate synthase: dxs (OXH18_25030).
2. 1-Deoxy-D-xylulose 5-phosphate <=> 2-C-Methyl-D-erythritol 4-phosphate. 2-C-Methyl-D-erythritol 4-phosphate + NADP+ <=> 1-Deoxy-D-xylulose 5-phosphate + NADPH + H+ (R05688, EC 1.1.1.267). Catalysed by 1-deoxy-D-xylulose-5-phosphate reductoisomerase: dxr (OXH18_17240).
